Histidine metabolism in Acinetobacter baumannii strain 470.3353
Subsystem of iCN718 strain model 470.3353, a genome-scale metabolic model of Acinetobacter baumannii strain 470.3353. It holds 18 reactions and 28 genes.

1. ATP phosphoribosyltransferase, EC 2.4.2.17
   ATP C10H12N5O13P3 + 5-Phospho-alpha-D-ribose 1-diphosphate -> Diphosphate + 1-(5-Phosphoribosyl)-ATP  (cytosol)
   Genes: ABAYE2593 or ABAYE3132

2. Phosphoribosyl-ATP pyrophosphatase, EC 3.6.1.31
   H2O + 1-(5-Phosphoribosyl)-ATP -> H+ + Diphosphate + 1-(5-Phosphoribosyl)-AMP  (cytosol)
   Genes: ABAYE3428

3. Phosphoribosyl-AMP cyclohydrolase, EC 3.5.4.19
   H2O + 1-(5-Phosphoribosyl)-AMP -> 1-(5-Phosphoribosyl)-5-[(5-phosphoribosylamino)methylideneamino]imidazole-4-carboxamide  (cytosol)
   Genes: ABAYE3428

4. 1-(5-phosphoribosyl)-5-[(5-phosphoribosylamino)methylideneamino)imidazole-4-carboxamide isomerase, EC 5.3.1.16
   1-(5-Phosphoribosyl)-5-[(5-phosphoribosylamino)methylideneamino]imidazole-4-carboxamide -> 5-[(5-phospho-1-deoxyribulos-1-ylamino)methylideneamino]-1-(5-phosphoribosyl)imidazole-4-carboxamide  (cytosol)
   Genes: ABAYE0250

5. Imidazole-glycerol-3-phosphate synthase, EC 2.4.2.-, 4.1.3.-, 4.3.2.
   L-Glutamine + 5-[(5-phospho-1-deoxyribulos-1-ylamino)methylideneamino]-1-(5-phosphoribosyl)imidazole-4-carboxamide -> 5-Amino-1-(5-Phospho-D-ribosyl)imidazole-4-carboxamide + D-erythro-1-(Imidazol-4-yl)glycerol 3-phosphate + L-Glutamate + H+  (cytosol)
   Genes: ABAYE0243 or ABAYE0253

6. Imidazoleglycerol-phosphate dehydratase, EC 4.2.1.19
   D-erythro-1-(Imidazol-4-yl)glycerol 3-phosphate -> H2O + 3-(Imidazol-4-yl)-2-oxopropyl phosphate  (cytosol)
   Genes: ABAYE0254

7. Histidinol-phosphate transaminase, EC 2.6.1.9
   L-Glutamate + 3-(Imidazol-4-yl)-2-oxopropyl phosphate -> 2-Oxoglutarate + L-Histidinol phosphate  (cytosol)
   Genes: ABAYE3130

8. Histidinol-phosphatase, EC 3.1.3.15
   H2O + L-Histidinol phosphate -> L-Histidinol + Phosphate  (cytosol)

9. Histidinol dehydrogenase, EC 1.1.1.23
   H2O + L-Histidinol + 2 NAD+ -> 3 H+ + L-Histidine + 2 NADH  (cytosol)
   Genes: ABAYE3131

10. HnRNP arginine N methyltransferase, EC 2.1.1.-
   S-Adenosyl-L-methionine + L-Histidine -> N pai Methyl L histidine C7H11N3O2 + S-Adenosyl-L-homocysteine + H+  (cytosol)
   Genes: ABAYE0624 or ABAYE2481 or ABAYE2566 or ABAYE2771 or ABAYE2871

11. Histidyl-tRNA synthetase, EC 6.1.1.21
   ATP C10H12N5O13P3 + L-Histidine + TRNA(His) -> AMP C10H12N5O7P + L-Histidyl-tRNA(His) + Diphosphate  (cytosol)
   Genes: ABAYE3262

12. Histidase r, EC 4.3.1.3
   L-Histidine -> Ammonium + Urocanate  (cytosol)
   Genes: ABAYE0076

13. Urocanase, EC 4.2.1.49
   H2O + Urocanate -> 4-Imidazolone-5-propanoate  (cytosol)
   Genes: ABAYE0075

14. Imidazolonepropionase, EC 3.5.2, 3.5.2.7
   4-Imidazolone-5-propanoate + H2O -> N-Formimidoyl-L-glutamate + H+  (cytosol)
   Genes: ABAYE0078

15. Formimidoylglutamase, EC 3.5.3.8
   N-Formimidoyl-L-glutamate + H2O + H+ -> Formamide + L-Glutamate  (cytosol)
   Genes: ABAYE0079

16. Histidine decarboxylase, EC 4.1.1.22, 4.1.1.28
   2 H+ + L-Histidine <-> CO2 + Histamine extracellular  (cytosol)
   Genes: ABAYE1098

17. Imidazole acetaldeyde dehydrogenase, EC 1.2.1.3
   H2O + Imidazole-4-acetaldehyde + NAD+ -> 2 H+ + Imidazole-4-acetate + NADH  (cytosol)
   Genes: ABAYE1028 or ABAYE1460 or ABAYE2333 or ABAYE2837

18. FBFMO
   2 Hydantoin-propionate <-> 2 Imidazole-4-acetate + O2  (cytosol)
   Genes: ABAYE0129 or ABAYE0435 or ABAYE2606 or ABAYE2614